output_orthofinder_from_CFT073 (PaulineGHG/aucomana): 5-methoxy-6-methylbenzimidazolyl adenosylcobamide biosynthesis from adenosylcobinamide-GDP
Organism: an organism or community that the file does not name
3 reactions and 3 genes.

- β-nicotinate D-ribonucleotide + 5-methoxy-6-methylbenzimidazole → 5-methoxy-6-methylbenzimidazole ribotide phosphate + nicotinate + H+ in the cytosol. Nicotinate-nucleotide--dimethylbenzimidazole phosphoribosyltransferase, encoded by LF82_0336.
- adenosylcobinamide-GDP + 5-methoxy-6-methylbenzimidazole ribotide phosphate → Coα-[α-(5-methoxy-6-methylbenzimidazolyl)]-Coβ-adenosylcobamide 5'-phosphate + GMP + H+ in the cytosol. Cobalamin [5'-phosphate] synthase, encoded by LF82_0335.
- Coα-[α-(5-methoxy-6-methylbenzimidazolyl)]-Coβ-adenosylcobamide 5'-phosphate + H2O → Coα-[α-(5-methoxy-6-methyl-benzimidazolyl)]-Coβ-adenosylcobamide + phosphate in the cytosol. Alpha-ribazole-5'-phosphate phosphatase, encoded by LF82_0334.

Genes: LF82_0336, LF82_0335, LF82_0334